# Starch and sucrose metabolism - Formosa sp. Hel3_A1_48
KEGG pathway foh00500
Organism: Formosa sp. Hel3_A1_48 (Prokaryotes > Bacteria > Bacteroidota > Formosa)
Derived from the reference map by orthology, which does not show that the pathway is active here.
Class: Metabolism > Carbohydrate metabolism

[Reactions]
- ADP-glucose => Amylose. ADP-glucose + Amylose <=> ADP + Amylose (R02421, EC 2.4.1.21). Catalysed by starch synthase: FORMA_12890.
- D-Glucose 1-phosphate <=> D-Glucose 6-phosphate (R08639, EC 5.4.2.2). Catalysed by phosphoglucomutase: FORMA_17070.
- D-Glucose 6-phosphate <=> D-Fructose 6-phosphate (R00771, EC 5.3.1.9). Catalysed by glucose-6-phosphate isomerase: FORMA_14140.
- Cellobiose => D-Glucose. Cellobiose + H2O <=> 2 D-Glucose (R00306, EC 3.2.1.21). Catalysed by beta-glucosidase: FORMA_09630, FORMA_07150.
- Cellulose => Cellodextrin. Cellulose + H2O <=> Cellulose + Cellodextrin (R11307, EC 3.2.1.4). Catalysed by endoglucanase: FORMA_08490, FORMA_02100.
- Cellodextrin => Cellobiose + D-Glucose. Cellodextrin + (n-2) H2O <=> (n-2) D-Glucose + Cellobiose (R02887, EC 3.2.1.21). Catalysed by beta-glucosidase: FORMA_09630, FORMA_07150.
- Cellodextrin <=> Cellobiose (R11308, EC 3.2.1.4). Catalysed by endoglucanase: FORMA_08490, FORMA_02100.
- 1,3-beta-D-Glucan => D-Glucose. 1,3-beta-D-Glucan + H2O <=> D-Glucose + 1,3-beta-D-Glucan (R00308, EC 3.2.1.58). Catalysed by glucan 1,3-beta-glucosidase: FORMA_15110.
- beta-D-Glucoside => D-Glucose. beta-D-Glucoside + H2O <=> D-Glucose + ROH (R03527, EC 3.2.1.21). Catalysed by beta-glucosidase: FORMA_09630, FORMA_07150.
